A KEGG organism pathway
Organism: Mycobacterium marinum E11 (Prokaryotes > Bacteria > Actinomycetota > Mycobacterium)
Genes are placed on KEGG's reference pathway by orthology. The organism may not use every step.
Only part of this genome's gene assignments is listed here.

[Reactions]
Chorismate <=> Isochorismate (R01717, EC 5.4.4.2). Catalysed by isochorismate synthase: entC (MMARE11_13090).
2,3-Dihydroxybenzoate => Enterochelin. 6 ATP + 3 2,3-Dihydroxybenzoate + 3 L-Serine <=> Enterochelin + 6 AMP + 6 Diphosphate (R07644, EC 6.3.2.14). Catalysed by enterobactin synthetase component D / holo-[acyl-carrier protein] synthase: pptII (MMARE11_18440).
Isochorismate => Salicylate. Isochorismate <=> Salicylate + Pyruvate (R06602, EC 4.2.99.21). Catalysed by salicylate synthetase: mbtI (MMARE11_36130).

[Other genes on the map]
mbtA (MMARE11_36050): mycobactin salicyl-AMP ligase [K04787; EC 6.3.2.-]
mbtB (MMARE11_35960): mycobactin phenyloxazoline synthetase [K04788]
mbtE (MMARE11_35980): mycobactin peptide synthetase MbtE [K04789]
mbtC (MMARE11_36010): mycobactin polyketide synthetase MbtC [K04790]
mbtD (MMARE11_36020): mycobactin polyketide synthetase MbtD [K04791]
mbtF (MMARE11_35970): mycobactin peptide synthetase MbtF [K04792]
mbtG (MMARE11_36040): mycobactin lysine-N-oxygenase [K04793]

This pathway is Biosynthesis of siderophore group nonribosomal peptides - Mycobacterium marinum E11.
KEGG pathway mmae01053
Class: Metabolism > Metabolism of terpenoids and polyketides
